1806053.29 (emmamglass/PATHGENN): Nicotinate and nicotinamide metabolism
Organism: Corynebacterium diphtheriae bv. mitis
14 reactions and 19 genes.
The model file names no subsystems; reactions are grouped by the subsystem or pathway that their identifiers have in BiGG, VMH, KEGG or MetaCyc, so a group may be only a fragment of its pathway.
Identifiers like cde:CDHC02_0664 are KEGG genes, often of other species, which seem to stand in for this genome's matching genes.

1. NAD diphosphatase (rxn38181_c), EC 3.6.1.22, 3.6.1.9
   H2O + NAD -> Nicotinamide ribonucleotide + AMP + 2 H+  (cytosol)
   Genes: cde:CDHC02_0664 or fbu:UJ101_01611 or mpa:MAP_3299c

2. Atp:Nicotinamide-Nucleotide Adenylyltransferase, Nucleus (rxn35311_c), EC 2.7.7.1, 2.7.7.18
   ATP + Nicotinamide ribonucleotide <-> NAD + PPi  (cytosol)
   Genes: cdi:DIP1775 or mul:MUL_3692

3. Nicotinamide-D-ribonucleotide amidohydrolase (rxn01669_c), EC 3.5.1.42
   H2O + Nicotinamide ribonucleotide <-> NH3 + Nicotinate ribonucleotide  (cytosol)
   Genes: cdr:CDHC03_1378

4. Deamino-NAD+ nucleotidohydrolase (rxn02154_c), EC 3.6.1.22, 3.6.1.9
   Deamido-NAD + H2O <-> AMP + Nicotinate ribonucleotide + 2 H+  (cytosol)
   Genes: cde:CDHC02_0664 or fbu:UJ101_01611 or mpa:MAP_3299c

5. Nicotinate Phosphoribosyltransferase (rxn31946_c), EC 2.4.2.11
   PPi + Nicotinate ribonucleotide <-> PRPP + Niacin  (cytosol)
   Genes: cdh:CDB402_1723 or aaxa:NCTC10138_01451

6. Nicotinamidase (rxn38280_c), EC 3.5.1.19, 3.5.1.4
   Nicotinamide + H2O <-> Niacin + NH3  (cytosol)
   Genes: cdp:CD241_1746

7. Nicotinate D-ribonucleoside:orthophosphate ribosyltransferase (rxn01647_c), EC 2.4.2.1
   Nicotinate D-ribonucleoside + Phosphate <-> H+ + Niacin + Ribose 1-phosphate  (cytosol)
   Genes: cdh:CDB402_0187

8. N-Ribosylnicotinamide:orthophosphate ribosyltransferase (rxn01646_c), EC 2.4.2.1
   Phosphate + N-Ribosylnicotinamide <-> H+ + Nicotinamide + Ribose 1-phosphate  (cytosol)
   Genes: cdh:CDB402_0187

9. Atp:Nicotinamide-Nucleotide Adenylyltransferase, Nucleus (rxn35310_c), EC 2.7.7.1, 2.7.7.18
   ATP + Nicotinate ribonucleotide -> PPi + Deamido-NAD  (cytosol)
   Genes: cdi:DIP1775 or mul:MUL_3692

10. Nad(+) Synthetase (rxn32216_c), EC 6.3.1.5, 6.3.5.1
   ATP + NH3 + Deamido-NAD -> NAD + PPi + AMP + 2 H+  (cytosol)
   Genes: cde:CDHC02_1778

11. Rxnbwi-19.X (rxn38696_c), EC 2.7.1.23
   ATP + NAD <-> NADP + ADP + H+  (cytosol)
   Genes: afs:AFR_33235 or cdh:CDB402_1091

12. L-Aspartate Oxidase (rxn20003_c), EC 1.4.3.16
   O2 + L-Aspartate -> Iminoaspartate + H2O2  (cytosol)
   Genes: cdip:ERS451417_02280

13. Quinolinate Synthase (rxn20661_c), EC 2.5.1.72
   Glycerone-phosphate + Iminoaspartate -> 2 H2O + Phosphate + H+ + Quinolinate  (cytosol)
   Genes: cdh:CDB402_2104 or saga:M5M_19155

14. N-ribosylnicotinamide ribohydrolase (rxn15165_c), EC 3.2.2.-, 3.2.2.1
   N-Ribosylnicotinamide + H2O -> beta-D-Ribofuranose + H+ + Nicotinamide  (cytosol)
   Genes: cdi:DIP1753 or cdp:CD241_2221 or cdi:DIP1469

Genes: cde:CDHC02_0664, fbu:UJ101_01611, mpa:MAP_3299c, cdp:CD241_1746, cdh:CDB402_1723, aaxa:NCTC10138_01451, afs:AFR_33235, cdh:CDB402_1091, cdip:ERS451417_02280, cdi:DIP1775, mul:MUL_3692, cdr:CDHC03_1378, cdi:DIP1753, cdp:CD241_2221, cdi:DIP1469, cdh:CDB402_2104, saga:M5M_19155, cde:CDHC02_1778, cdh:CDB402_0187